Aminosugar metabolism in Porphyromonas endodontalis ATCC 35406
Subsystem of AGORA 1.03 Porphyromonas endodontalis ATCC 35406, a genome-scale metabolic model of Porphyromonas endodontalis ATCC 35406. It holds 8 reactions and 7 genes.

1. Hexosaminidase, EC 3.2.1.52
   N,N-diacetylchitobiose + Water <-> 2 N-acetyl-D-glucosamine  (cytosol)
   Genes: g.2242.peg.1602

2. N-Acetyl-D-glucosamine amidohydrolase
   N-acetyl-D-glucosamine + Water -> acetate + D-Glucosamine  (cytosol)
   Genes: g.2242.peg.13

3. CDPglucose 4,6-hydro-lyase
   CDPglucose -> CDP-4-dehydro-6-deoxy-D-glucose + Water  (cytosol)
   Genes: g.2242.peg.1690

4. Glutamine-Fructose-6-Phosphate Transaminase, EC 2.6.1.16
   D-Fructose 6-phosphate + L-glutamine -> D-Glucosamine 6-phosphate + L-glutamate(1-)  (cytosol)
   Genes: 553175.3.peg.1105

5. UDP-N-Acetylglucosamine Diphosphorylase, EC 2.7.7.23
   N-Acetyl-D-glucosamine 1-phosphate + proton + UTP -> Diphosphate + UDP-N-acetyl-alpha-D-glucosamine(2-)  (cytosol)
   Genes: unknown gene

6. UDP-N-Acetylglucosamine 4-Epimerase, EC 5.1.3.2, 5.1.3.7
   UDP-N-acetyl-alpha-D-glucosamine(2-) <-> UDP-N-acetyl-D-galactosamine(2-)  (cytosol)
   Genes: g.2242.peg.212

7. UDP-N-acetylglucosamine acyltransferase, EC 2.3.1.129
   (R)-3-Hydroxytetradecanoyl-[acyl-carrier protein] + UDP-N-acetyl-alpha-D-glucosamine(2-) <-> acyl carrier protein + UDP-3-O-(3-hydroxytetradecanoyl)-N-acetylglucosamine  (cytosol)
   Genes: g.2242.peg.406

8. UDP-N-acetylglucosamine 1-carboxyvinyltransferase (EC 2.5.1.7)
   Phosphoenolpyruvate + UDP-N-acetyl-alpha-D-glucosamine(2-) <-> hydrogenphosphate + UDP-N-acetyl-3-O-(1-carboxyvinyl)-D-glucosamine  (cytosol)
   Genes: g.2242.peg.158

Genes: g.2242.peg.13, g.2242.peg.1602, g.2242.peg.1690, 553175.3.peg.1105, g.2242.peg.212, g.2242.peg.406, g.2242.peg.158